complete metabolite info (LewisLabUCSD/celegans_reconciliation): Pentose and Glucuronate Interconversions
Organism: an organism or community that the file does not name
4 reactions and 2 genes.

1. L-xylulose reductase (XYLUR_n), EC 1.1.1.10
   Xylitol [cytosol] + guln [cytosol] + NADH [nucleus] → D-Xylulose 5-phosphate [cytosol] + nad_stem [cytosol]
   Genes: dhs-21
   Note: proteins: R11D1.11

2. L-gulonate 3-dehydrogenase (GULN3D_c), EC 1.1.1.45
   Guanine [cytosol] + N4 Acetylaminobutanal [cytosol] ⇌ 3-Dehydro-L-gulonate [cytosol] + Guanine [mitochondrion] + Nicotinate [extracellular space]
   Genes: Y71F9B.9
   Note: proteins: MONOMER909-4665

3. dehydro-L-gulonate decarboxylase (DGULND_c), EC 4.1.1.34
   3-Dehydro-L-gulonate [cytosol] + Guanine [mitochondrion] → Carbon monoxide [extracellular space] + D-Xylose [extracellular space]

4. L-xylulose reductase (XYLUR_c), EC 1.1.1.10
   D-Xylose [extracellular space] + Guanine [mitochondrion] + NADH [cytosol] → D-Xylulose 5-phosphate [nucleus] + NAD+ [extracellular space]
   Genes: dhs-21
   Note: proteins: R11D1.11

Genes: dhs-21, Y71F9B.9